One subsystem of AGORA2 Acinetobacter radioresistens SH164, a genome-scale metabolic model of Acinetobacter radioresistens SH164, version 2.01: 12 reactions and 10 genes.

1. acyl-carrier protein synthase, EC 2.7.8.7
   apoprotein + Coenzyme A => acyl carrier protein + proton + adenosine 3,5-bismonophosphate(4-)  (cytosol)
   MetaNetX MNXR81542

2. ATP:Pantothenate 4-Phosphotransferase, EC 2.7.1.33
   ATP + pantetheine <=> ADP + proton + Pantetheine 4-phosphate  (cytosol)
   Genes: 575589.3.1450_9.peg
   MetaNetX MNXR5843

3. Phosphopantetheine Adenylyltransferase (Ec 2.7.7.3)
   ATP + proton + Pantetheine 4-phosphate => Dephospho-CoA + Diphosphate  (cytosol)
   Genes: 575589.3.645_15.peg
   MetaNetX MNXR4514

4. Dephospho Coenzyme A Kinase, EC 2.7.1.24
   ATP + Dephospho-CoA => ADP + Coenzyme A + proton  (cytosol)
   Genes: 575589.3.1946_12.peg
   Rhea 18248; KEGG R00130; MetaNetX MNXR97762

5. 2 dehydropantoate formaldehyde lyase 3 methyl 2 oxobutanoate forming
   2-Dehydropantoate <=> 3-methyl-2-oxobutanoate + formaldehyde  (cytosol)
   Genes: HMPREF0018_RS02255
   MetaNetX MNXR7147

6. 3-methyl-2-oxobutanoate hydroxymethyltransferase, EC 2.1.2.11
   3-methyl-2-oxobutanoate + Water + 5,10-Methylenetetrahydrofolate => 2-Dehydropantoate + 5,6,7,8-Tetrahydrofolate  (cytosol)
   Genes: 575589.3.2197.peg
   MetaNetX MNXR3626

7. 2 dehydropantoate 2 reductase, EC 1.1.1.169
   2-Dehydropantoate + proton + Nicotinamide adenine dinucleotide phosphate - reduced <=> Nicotinamide adenine dinucleotide phosphate + (R)-Pantoate  (cytosol)
   Genes: HMPREF0018_RS11245 or WP_005016389.1
   MetaNetX MNXR1788

8. pantothenate synthase, EC 6.3.2.1
   beta-alanine + ATP + (R)-Pantoate => AMP + proton + (R)-Pantothenate + Diphosphate  (cytosol)
   Genes: 575589.3.2198.peg
   MetaNetX MNXR4088

9. Pantothenate Kinase, EC 2.7.1.33
   ATP + (R)-Pantothenate => D-4-Phosphopantothenate + ADP + proton  (cytosol)
   Genes: 575589.3.1450_9.peg
   Rhea 16376; KEGG R03018; MetaNetX MNXR103050

10. Phosphopantothenate-Cysteine Ligase, EC 6.3.2.-, 6.3.2.5
   D-4-Phosphopantothenate + ATP + L-cysteine => N-((R)-4-Phosphopantothenoyl)-L-cysteine + AMP + proton + Diphosphate  (cytosol)
   Genes: HMPREF0018_RS14485
   Rhea 25159; KEGG R04230; MetaNetX MNXR103120

11. Phosphopantothenoylcysteine Decarboxylase, EC 4.1.1.36
   N-((R)-4-Phosphopantothenoyl)-L-cysteine + proton => Carbon dioxide + Pantetheine 4-phosphate  (cytosol)
   Genes: 575589.3.2804.peg
   Rhea 16796; KEGG R03269; MetaNetX MNXR103098

12. (R)-4-Phosphopantothenate:L-Cysteine Ligase Ec:6.3.2.5
   D-4-Phosphopantothenate + CTP + L-cysteine => N-((R)-4-Phosphopantothenoyl)-L-cysteine + CMP + proton + Diphosphate  (cytosol)
   Genes: 575589.3.2804.peg
   MetaNetX MNXR4400

Subsystem: CoA synthesis